De Novo Triacylglycerol Biosynthesis TG(20:0/a-21:0/17:0) (SMP0034018, PW034920)

Organism: Homo sapiens
Category: Metabolite Pathway / Metabolic

Summary:
A triglyceride (TG, triacylglycerol, TAG, or triacylglyceride) is an ester derived from glycerol and three fatty acids. Triglycerides are the main constituents of body fat in humans and other animals, as well as vegetable fat. They are also present in the blood to enable the bidirectional transference of adipose fat and blood glucose from the liver, and are a major component of human skin oils. (Wikipedia) De novo biosynthesis of triglycerides is also known as the phosphatidic acid pathway, and it is mainly associated with the liver and adipose tissue. All membrane-localized enzymes are coloured dark green in the image. First, dihydroxyacetone phosphate (or glycerone phosphate) from glycolysis is used by the cytosolic enzyme glycerol-3-phosphate dehydrogenase [NAD(+)] to synthesize sn-glycerol 3-phosphate. Second, the mitochondrial outer membrane enzyme glycerol-3-phosphate acyltransferase esterifies an acyl-group to the sn-1 position of sn-glycerol 3-phosphate to form 1-acyl-sn-glycerol 3-phosphate (lysophosphatidic acid or LPA). The next three steps are localized to the endoplasmic reticulum membrane. The enzyme 1-acyl-sn-glycerol-3-phosphate acyltransferase converts LPA into phosphatidic acid (1,2-diacyl-sn-glycerol 3-phosphate) by esterifying an acyl-group to the sn-2 position of the glycerol backbone. Next, magnesium-dependent phosphatidate phosphatase catalyzes the conversion of phosphatidic acid into diacylglycerol. Last, the enzyme diacylglycerol O-acyltransferase synthesizes triacylglycerol from diacylglycerol and a fatty acyl-CoA.

Reactions and transport:
1. NADH + Dihydroxyacetone phosphate + Hydrogen Ion => NAD + Glycerol 3-phosphate; catalyst: Glycerol-3-phosphate dehydrogenase [NAD(+)], cytoplasmic (GPD1)
2. Eicosanoyl-CoA + Glycerol 3-phosphate => Coenzyme A + LPA(20:0/0:0); catalyst: Glycerol-3-phosphate acyltransferase 1, mitochondrial (GPAM)
3. LPA(20:0/0:0) + Anteisoheneicosanoyl-CoA => Coenzyme A + PA(20:0/a-21:0); catalyst: 1-acyl-sn-glycerol-3-phosphate acyltransferase alpha (AGPAT1)
4. Water + PA(20:0/a-21:0) => DG(20:0/a-21:0/0:0) + Phosphate; catalyst: Phosphatidate phosphatase LPIN1 (LPIN1)
5. Heptadecanoyl-CoA + DG(20:0/a-21:0/0:0) => Coenzyme A + TG(20:0/a-21:0/17:0); catalyst: Diacylglycerol O-acyltransferase 1 (DGAT1)

Linked pathways:
Glycolysis via Dihydroxyacetone phosphate

Proteins:
Glycerol-3-phosphate acyltransferase 1, mitochondrial (GPAM, Q9HCL2); Glycerol-3-phosphate dehydrogenase [NAD(+)], cytoplasmic (GPD1, P21695); 1-acyl-sn-glycerol-3-phosphate acyltransferase alpha (AGPAT1, Q99943); Diacylglycerol O-acyltransferase 1 (DGAT1, O75907); Phosphatidate phosphatase LPIN1 (LPIN1, Q14693)

Metabolites:
Anteisoheneicosanoyl-CoA; Coenzyme A; DG(20:0/a-21:0/0:0); Dihydroxyacetone phosphate; Eicosanoyl-CoA; Glycerol 3-phosphate; Heptadecanoyl-CoA; Hydrogen Ion; LPA(20:0/0:0); NAD; NADH; PA(20:0/a-21:0); Phosphate; TG(20:0/a-21:0/17:0); Water

References:
PMID 18238778, PMID 21873652, PMID 16214399, PMID 8944226, PMID 24549054, PMID 7772607, PMID 14702039, PMID 17974005